Pathway: Metabolic pathways - Pectobacterium parmentieri RNS 08-42-1A (part 7 of 9)
KEGG pathway ppar01100
Organism: Pectobacterium parmentieri RNS 08-42-1A (Prokaryotes > Bacteria > Enterobacteria > Pectobacterium)
The steps and any description are KEGG's general ones. This genome's genes are matched to them by orthology.

## Further reactions
  (S)-Methylmalonate semialdehyde <=> Propanoyl-CoA. (S)-Methylmalonate semialdehyde + CoA + NAD+ <=> Propanoyl-CoA + CO2 + NADH + H+ (R00935, EC 1.2.1.27). Catalysed by malonate-semialdehyde dehydrogenase (acetylating) / methylmalonate-semialdehyde dehydrogenase: A8F97_03655.
  (S)-Methylmalonate semialdehyde <=> L-3-Aminoisobutanoate. L-Alanine + (S)-Methylmalonate semialdehyde <=> Pyruvate + L-3-Aminoisobutanoate (R04187, EC 2.6.1.18). Catalysed by beta-alanine--pyruvate transaminase: A8F97_01310.
  (9Z,12Z,15Z)-Octadecatrienoic acid <=> Phosphatidylcholine. Phosphatidylcholine + H2O <=> 1-Acyl-sn-glycero-3-phosphocholine + (9Z,12Z,15Z)-Octadecatrienoic acid (R07859, EC 3.1.1.4). Catalysed by phospholipase A1/A2: A8F97_20725.
  (9Z,12Z,15Z)-Octadecatrienoic acid <=> Phosphatidylcholine. Phosphatidylcholine + H2O <=> 2-Acyl-sn-glycero-3-phosphocholine + (9Z,12Z,15Z)-Octadecatrienoic acid (R07860, EC 3.1.1.32). Catalysed by phospholipase A1/A2: A8F97_20725.
  D-Phenylalanine <=> Phenylpyruvate. D-Phenylalanine + H2O + Quinone <=> Phenylpyruvate + Ammonia + Hydroquinone (R01374, EC 1.4.5.1). Catalysed by D-amino-acid dehydrogenase: A8F97_07365.
  D-Phenylalanine <=> Phenylpyruvate. D-Phenylalanine + 2-Oxoglutarate <=> Phenylpyruvate + D-Glutamate (R01582, EC 2.6.1.21). Catalysed by D-alanine transaminase: A8F97_11850.
  L-Phenylalanine <=> 2-Phenylacetamide. L-Phenylalanine + Oxygen <=> 2-Phenylacetamide + CO2 (R00698, EC 1.11.1.21). Catalysed by catalase-peroxidase: A8F97_05205.
  Mandelonitrile <=> Prunasin. Prunasin + H2O <=> Mandelonitrile + D-Glucose (R02558, EC 3.2.1.21). Catalysed by beta-glucosidase: A8F97_04075.
  Prunasin <=> Amygdalin. Prunasin + D-Glucose <=> Amygdalin + H2O (R02985, EC 3.2.1.21). Catalysed by beta-glucosidase: A8F97_04075.
  Quercetin <=> Isoquercitrin. Isoquercitrin + H2O <=> Quercetin + beta-D-Glucose (R13065, EC 3.2.1.21). Catalysed by beta-glucosidase: A8F97_04075.
  4-Coumaryl alcohol <=> p-Hydroxyphenyl lignin (R04007, EC 1.11.1.21). Catalysed by catalase-peroxidase: A8F97_05205.
  Coniferyl alcohol <=> Guaiacyl lignin (R02596, EC 1.11.1.21). Catalysed by catalase-peroxidase: A8F97_05205.
  Sinapyl alcohol <=> Syringyl lignin (R03919, EC 1.11.1.21). Catalysed by catalase-peroxidase: A8F97_05205.
  Itaconate <=> Itaconyl-CoA. ATP + Itaconate + CoA <=> ADP + Orthophosphate + Itaconyl-CoA (R02404, EC 6.2.1.5). Catalysed by succinyl-CoA synthetase alpha subunit: A8F97_03195; succinyl-CoA synthetase beta subunit: A8F97_03190.
  Glycerone phosphate <=> Methylglyoxal. Glycerone phosphate <=> Methylglyoxal + Orthophosphate (R01016, EC 4.2.3.3). Catalysed by methylglyoxal synthase: A8F97_04380.
  2-Deoxy-5-keto-D-gluconic acid 6-phosphate <=> 2-Deoxy-5-keto-D-gluconic acid. 2-Deoxy-5-keto-D-gluconic acid + ATP <=> 2-Deoxy-5-keto-D-gluconic acid 6-phosphate + ADP (R05661, EC 2.7.1.92). Catalysed by 5-dehydro-2-deoxygluconokinase: A8F97_03695.
  D-Ribulose 5-phosphate <=> D-Ribulose. ATP + D-Ribulose <=> ADP + D-Ribulose 5-phosphate (R01526, EC 2.7.1.16). Catalysed by L-ribulokinase: A8F97_06990.
  GTP <=> GMP. GTP + H2O <=> GMP + Diphosphate (R00426, EC 3.6.1.9). Catalysed by nucleoside triphosphate diphosphatase: A8F97_00890.
  GTP <=> Guanosine 3'-diphosphate 5'-triphosphate. ATP + GTP <=> AMP + Guanosine 3'-diphosphate 5'-triphosphate (R00429, EC 2.7.6.5). Catalysed by GTP pyrophosphokinase: A8F97_00885; GTP diphosphokinase / guanosine-3',5'-bis(diphosphate) 3'-diphosphatase: A8F97_18980.
  Guanosine 3'-diphosphate 5'-triphosphate <=> Guanosine 3',5'-bis(diphosphate). Guanosine 3'-diphosphate 5'-triphosphate + H2O <=> Guanosine 3',5'-bis(diphosphate) + Orthophosphate (R03409, EC 3.6.1.11, 3.6.1.40). Catalysed by exopolyphosphatase / guanosine-5'-triphosphate,3'-diphosphate pyrophosphatase: A8F97_12215, A8F97_20450.
  Guanosine 3',5'-bis(diphosphate) <=> GDP. Guanosine 3',5'-bis(diphosphate) + H2O <=> GDP + Diphosphate (R00336, EC 3.1.7.2). Catalysed by GTP diphosphokinase / guanosine-3',5'-bis(diphosphate) 3'-diphosphatase: A8F97_18980.
  GDP <=> GTP. GTP + Pyruvate <=> GDP + Phosphoenolpyruvate (R00430, EC 2.7.1.40). Catalysed by pyruvate kinase: A8F97_00535, A8F97_04910, A8F97_08295.
  GTP <=> 3',5'-Cyclic GMP. GTP <=> 3',5'-Cyclic GMP + Diphosphate (R00434, EC 4.6.1.1). Catalysed by adenylate cyclase, class 1: A8F97_20655; adenylate cyclase, class 2: A8F97_04030.
  Guanine <=> GMP. GMP + Diphosphate <=> Guanine + 5-Phospho-alpha-D-ribose 1-diphosphate (R01229, EC 2.4.2.22, 2.4.2.8). Catalysed by hypoxanthine phosphoribosyltransferase: A8F97_13125; xanthine phosphoribosyltransferase: A8F97_01460.
  Xanthine <=> Xanthosine 5'-phosphate. Xanthosine 5'-phosphate + Diphosphate <=> Xanthine + 5-Phospho-alpha-D-ribose 1-diphosphate (R02142, EC 2.4.2.22, 2.4.2.8). Catalysed by hypoxanthine phosphoribosyltransferase: A8F97_13125; xanthine phosphoribosyltransferase: A8F97_01460.
  Xanthosine 5'-phosphate <=> Xanthosine. Xanthosine 5'-phosphate + H2O <=> Xanthosine + Orthophosphate (R02719, EC 3.1.3.5). Catalysed by 5'-nucleotidase / UDP-sugar diphosphatase: ushA.
  Xanthosine <=> Xanthine. Xanthosine + Orthophosphate <=> Xanthine + alpha-D-Ribose 1-phosphate (R02297, EC 2.4.2.1). Catalysed by purine-nucleoside phosphorylase: A8F97_14830; purine/pyrimidine-nucleoside phosphorylase: A8F97_02095.
  dGTP <=> dGMP. dGTP + H2O <=> dGMP + Diphosphate (R01855, EC 3.6.1.-). Catalysed by XTP/dITP diphosphohydrolase: A8F97_00590.
  dGTP <=> Deoxyguanosine. dGTP + H2O <=> Deoxyguanosine + Triphosphate (R01856, EC 3.1.5.1). Catalysed by dGTPase: A8F97_12995.
  Deoxyguanosine <=> dGMP. dGMP + H2O <=> Deoxyguanosine + Orthophosphate (R01968, EC 3.1.3.5, 3.1.3.89). Catalysed by 5'-deoxynucleotidase: A8F97_11315; 5'-nucleotidase / UDP-sugar diphosphatase: ushA.
  Deoxyguanosine <=> Guanine. Deoxyguanosine + Orthophosphate <=> Guanine + 2-Deoxy-D-ribose 1-phosphate (R01969, EC 2.4.2.1). Catalysed by purine-nucleoside phosphorylase: A8F97_14830.
  GTP <=> dGTP. GTP + Formate <=> dGTP + CO2 + H2O (R11633, EC 1.1.98.6). Catalysed by ribonucleoside-triphosphate reductase (formate): A8F97_16350.
  Dihydrofolate <=> Folate. Dihydrofolate + NAD+ <=> Folate + NADH + H+ (R02235, EC 1.5.1.3). Catalysed by dihydrofolate reductase: folA.
  Folate <=> Tetrahydrofolate. Tetrahydrofolate + 2 NAD+ <=> Folate + 2 NADH + 2 H+ (R00937, EC 1.5.1.3). Catalysed by dihydrofolate reductase: folA.
  Tetrahydrofolate <=> 10-Formyltetrahydrofolate. 10-Formyltetrahydrofolate + H2O <=> Formate + Tetrahydrofolate (R00944, EC 3.5.1.10). Catalysed by formyltetrahydrofolate deformylase: A8F97_07240.
  Folinic acid <=> 5,10-Methenyltetrahydrofolate. ATP + Folinic acid + H+ <=> ADP + Orthophosphate + 5,10-Methenyltetrahydrofolate (R02301, EC 6.3.3.2). Catalysed by 5-formyltetrahydrofolate cyclo-ligase: A8F97_15655.
  Tetrahydrofolate <=> 10-Formyltetrahydrofolate. L-Methionyl-tRNA + 10-Formyltetrahydrofolate <=> Tetrahydrofolate + N-Formylmethionyl-tRNA (R03940, EC 2.1.2.9). Catalysed by methionyl-tRNA formyltransferase: A8F97_21635.
  Tetrahydrofolate <=> 5,10-Methenyltetrahydrofolate. 5'-Phosphoribosylglycinamide + 5,10-Methenyltetrahydrofolate + H2O <=> 5'-Phosphoribosyl-N-formylglycinamide + Tetrahydrofolate (R04326, EC 2.1.2.2). Catalysed by phosphoribosylglycinamide formyltransferase 1: A8F97_02710.
  Folate <=> Tetrahydrofolate. Tetrahydrofolate + 2 NADP+ <=> Folate + 2 NADPH + 2 H+ (R00940, EC 1.5.1.3). Catalysed by dihydrofolate reductase: folA.
  Dihydrofolate <=> Folate. Dihydrofolate + NADP+ <=> Folate + NADPH + H+ (R02236, EC 1.5.1.3). Catalysed by dihydrofolate reductase: folA.
  L-Methionine <=> Methanethiol. O-Acetyl-L-homoserine + Methanethiol <=> L-Methionine + Acetate (R00651, EC 2.5.1.49). Catalysed by O-acetylhomoserine (thiol)-lyase: A8F97_14280.
  Thiosulfate <=> Sulfite. Thiosulfate + Cyanide ion <=> Sulfite + Thiocyanate (R01931, EC 2.8.1.1). Catalysed by thiosulfate/3-mercaptopyruvate sulfurtransferase: A8F97_12590, A8F97_13695; thiosulfate sulfurtransferase: A8F97_20845.
  P1,P4-Bis(5'-adenosyl)tetraphosphate <=> ADP. P1,P4-Bis(5'-adenosyl)tetraphosphate + H2O <=> 2 ADP (R00125, EC 3.6.1.41). Catalysed by bis(5'-nucleosyl)-tetraphosphatase (symmetrical): A8F97_22315.
  AMP <=> Adenine. AMP + H2O <=> Adenine + D-Ribose 5-phosphate (R00182, EC 3.2.2.4). Catalysed by AMP nucleosidase: A8F97_09710; pyrimidine/purine-5'-nucleotide nucleosidase: A8F97_01800.
  Adenosine <=> Adenine. Adenosine + Orthophosphate <=> Adenine + alpha-D-Ribose 1-phosphate (R01561, EC 2.4.2.1). Catalysed by purine-nucleoside phosphorylase: A8F97_14830; purine-nucleoside/S-methyl-5'-thioadenosine phosphorylase / adenosine deaminase: A8F97_13240; purine/pyrimidine-nucleoside phosphorylase: A8F97_02095.
  AMP <=> Adenine. AMP + Diphosphate <=> Adenine + 5-Phospho-alpha-D-ribose 1-diphosphate (R00190, EC 2.4.2.7). Catalysed by adenine phosphoribosyltransferase: A8F97_02470.
  ATP <=> AMP. ATP + H2O <=> AMP + Diphosphate (R00087, EC 3.6.1.9). Catalysed by nucleoside triphosphate diphosphatase: A8F97_00890.
  ATP <=> 3',5'-Cyclic AMP. ATP <=> 3',5'-Cyclic AMP + Diphosphate (R00089, EC 4.6.1.1). Catalysed by adenylate cyclase, class 1: A8F97_20655; adenylate cyclase, class 2: A8F97_04030.
  3',5'-Cyclic AMP <=> AMP. 3',5'-Cyclic AMP + H2O <=> AMP (R00191, EC 3.1.4.53). Catalysed by 3',5'-cyclic-AMP phosphodiesterase: A8F97_14725, A8F97_16745.
  dATP <=> dADP. dATP + Pyruvate <=> dADP + Phosphoenolpyruvate (R01138, EC 2.7.1.40). Catalysed by pyruvate kinase: A8F97_00535, A8F97_04910, A8F97_08295.
  dADP <=> dAMP. ATP + dAMP <=> ADP + dADP (R01547, EC 2.7.4.3). Catalysed by adenylate kinase: A8F97_02495.
  dAMP <=> Deoxyadenosine. dAMP + H2O <=> Deoxyadenosine + Orthophosphate (R02088, EC 3.1.3.5, 3.1.3.89). Catalysed by 5'-deoxynucleotidase: A8F97_11315; 5'-nucleotidase / UDP-sugar diphosphatase: ushA.
  Deoxyadenosine <=> Deoxyinosine. Deoxyadenosine + H2O <=> Deoxyinosine + Ammonia (R02556, EC 3.5.4.4). Catalysed by adenosine deaminase: A8F97_06945.
  Deoxyadenosine <=> Adenine. Deoxyadenosine + Orthophosphate <=> Adenine + 2-Deoxy-D-ribose 1-phosphate (R02557, EC 2.4.2.1). Catalysed by purine-nucleoside phosphorylase: A8F97_14830.
  ATP <=> dATP. ATP + Formate <=> dATP + CO2 + H2O (R11634, EC 1.1.98.6). Catalysed by ribonucleoside-triphosphate reductase (formate): A8F97_16350.
  Methanesulfonic acid <=> Sulfite. Methanesulfonic acid + Reduced FMN + Oxygen <=> FMN + Sulfite + H2O + Formaldehyde (R10206, EC 1.14.14.34, 1.14.14.5). Catalysed by alkanesulfonate monooxygenase: A8F97_18215.
  L-Methionine <=> L-Methionine S-oxide. L-Methionine + Thioredoxin disulfide + H2O <=> L-Methionine S-oxide + Thioredoxin (R02025, EC 1.8.4.14). Catalysed by L-methionine (R)-S-oxide reductase: A8F97_08180.
  Cob(I)yrinate a,c diamide <=> Adenosyl cobyrinate a,c diamide. Cob(I)yrinate a,c diamide + ATP <=> Adenosyl cobyrinate a,c diamide + Triphosphate (R05220, EC 2.5.1.17). Catalysed by cob(I)alamin adenosyltransferase: A8F97_07070.
  1-(5'-Phosphoribosyl)-5-amino-4-imidazolecarboxamide <=> 5-Amino-4-imidazolecarboxyamide. 1-(5'-Phosphoribosyl)-5-amino-4-imidazolecarboxamide + Diphosphate <=> 5-Amino-4-imidazolecarboxyamide + 5-Phospho-alpha-D-ribose 1-diphosphate (R04378, EC 2.4.2.7). Catalysed by adenine phosphoribosyltransferase: A8F97_02470.
  Hypoxanthine <=> Deoxyinosine. Deoxyinosine + Orthophosphate <=> Hypoxanthine + 2-Deoxy-D-ribose 1-phosphate (R02748, EC 2.4.2.1). Catalysed by purine-nucleoside phosphorylase: A8F97_14830.
  IMP <=> Hypoxanthine. IMP + Diphosphate <=> Hypoxanthine + 5-Phospho-alpha-D-ribose 1-diphosphate (R01132, EC 2.4.2.8). Catalysed by hypoxanthine phosphoribosyltransferase: A8F97_13125.
  IMP <=> GMP. IMP + Ammonia + NADP+ <=> GMP + NADPH + H+ (R01134, EC 1.7.1.7). Catalysed by GMP reductase: A8F97_22675.
  Dimethylallyl diphosphate <=> tRNA containing 6-isopentenyladenosine. Dimethylallyl diphosphate + tRNA adenine <=> Diphosphate + tRNA containing 6-isopentenyladenosine (R01122, EC 2.5.1.75). Catalysed by tRNA dimethylallyltransferase: A8F97_21910.
  3-Methyl-2-oxobutanoic acid <=> L-Valine. L-Valine + Pyruvate <=> 3-Methyl-2-oxobutanoic acid + L-Alanine (R01215, EC 2.6.1.66). Catalysed by valine--pyruvate aminotransferase: A8F97_18055; alanine-synthesizing transaminase: A8F97_11310.
  2-Oxobutanoate <=> Propanoyl-CoA. 2-Oxobutanoate + CoA <=> Propanoyl-CoA + Formate (R06987, EC 2.3.1.54). Catalysed by formate C-acetyltransferase: A8F97_08860.
  alpha-D-Glucose <=> D-Fructose (R00878, EC 5.3.1.5). Catalysed by xylose isomerase: A8F97_19270.
  D-Fructose <=> D-Fructose 6-phosphate. ATP + D-Fructose <=> ADP + D-Fructose 6-phosphate (R00760, EC 2.7.1.4). Catalysed by fructokinase: A8F97_02130, A8F97_16460.
  D-Fructose 1-phosphate <=> Glycerone phosphate. D-Fructose 1-phosphate <=> Glycerone phosphate + D-Glyceraldehyde (R02568, EC 4.1.2.13). Catalysed by fructose-bisphosphate aldolase, class II: A8F97_16715, A8F97_16720, A8F97_22020.
  D-Fructose 1-phosphate <=> D-Fructose 1,6-bisphosphate. ATP + D-Fructose 1-phosphate <=> ADP + D-Fructose 1,6-bisphosphate (R13203, EC 2.7.1.56). Catalysed by 1-phosphofructokinase: A8F97_09215.
  D-Mannose <=> D-Mannose 6-phosphate. Protein N(pi)-phospho-L-histidine + D-Mannose <=> Protein histidine + D-Mannose 6-phosphate (R02630, EC 2.7.1.191). Catalysed by mannose PTS system EIIAB component: A8F97_07520; mannose PTS system EIIC component: A8F97_07525; mannose PTS system EIID component: A8F97_07530.
  D-Fructose <=> D-Fructose 1-phosphate. Protein N(pi)-phospho-L-histidine + D-Fructose <=> Protein histidine + D-Fructose 1-phosphate (R03232, EC 2.7.1.202). Catalysed by fructose PTS system EIIA component: A8F97_16700; fructose PTS system EIIB component: A8F97_16705; fructose PTS system EIIBC or EIIC component: A8F97_09210, A8F97_16710.
  alpha-D-Glucose <=> beta-D-Glucose (R01602, EC 5.1.3.3). Catalysed by aldose 1-epimerase: A8F97_03350.
  beta-D-Glucose <=> beta-D-Glucose 6-phosphate. ATP + beta-D-Glucose <=> ADP + beta-D-Glucose 6-phosphate (R01600, EC 2.7.1.2). Catalysed by glucokinase: A8F97_03415.
  alpha-D-Glucose 6-phosphate <=> alpha-D-Glucose. Protein N(pi)-phospho-L-histidine + D-Glucose <=> Protein histidine + alpha-D-Glucose 6-phosphate (R02738, EC 2.7.1.199). Catalysed by sugar PTS system EIIA component: A8F97_13885; glucose PTS system EIICB or EIICBA component: A8F97_04645; maltose/glucose PTS system EIICB component: A8F97_11110.
  CTP <=> CMP. CTP + H2O <=> CMP + Diphosphate (R00515, EC 3.6.1.9, 3.6.1.-). Catalysed by nucleoside triphosphate diphosphatase: A8F97_00890; nucleoside triphosphate pyrophosphatase: A8F97_17030.
  CMP <=> Cytosine. CMP + H2O <=> Cytosine + D-Ribose 5-phosphate (R00510, EC 3.2.2.10). Catalysed by pyrimidine/purine-5'-nucleotide nucleosidase: A8F97_01800.
  CMP <=> Cytidine. CMP + H2O <=> Cytidine + Orthophosphate (R00511, EC 3.1.3.5). Catalysed by 5'-nucleotidase / UDP-sugar diphosphatase: ushA.
  Cytidine <=> Uridine. Cytidine + H2O <=> Uridine + Ammonia (R01878, EC 3.5.4.5). Catalysed by cytidine deaminase: A8F97_03820.
  Cytidine <=> Cytosine. Cytidine + Orthophosphate <=> Cytosine + alpha-D-Ribose 1-phosphate (R02296, EC 2.4.2.2). Catalysed by purine/pyrimidine-nucleoside phosphorylase: A8F97_02095.
  CMP <=> Cytidine. ATP + Cytidine <=> ADP + CMP (R00513, EC 2.7.1.48). Catalysed by uridine kinase: A8F97_03485.
  CMP <=> Cytidine. UTP + Cytidine <=> UDP + CMP (R00516). Catalysed by uridine kinase: A8F97_03485.
  CMP <=> Cytidine. GTP + Cytidine <=> GDP + CMP (R00517, EC 2.7.1.48). Catalysed by uridine kinase: A8F97_03485.
  CMP <=> Cytidine. dATP + Cytidine <=> dADP + CMP (R01548). Catalysed by uridine kinase: A8F97_03485.
  CMP <=> Cytidine. dGTP + Cytidine <=> dGDP + CMP (R02091). Catalysed by uridine kinase: A8F97_03485.
  CMP <=> Cytidine. dCTP + Cytidine <=> dCDP + CMP (R02371). Catalysed by uridine kinase: A8F97_03485.
  CMP <=> Cytidine. dUTP + Cytidine <=> dUDP + CMP (R02372). Catalysed by uridine kinase: A8F97_03485.
  CDP <=> CMP. ATP + CMP <=> ADP + CDP (R00512, EC 2.7.4.25). Catalysed by CMP/dCMP kinase: A8F97_08835.
  dCTP <=> dUTP. dCTP + H2O <=> dUTP + Ammonia (R02325, EC 3.5.4.13). Catalysed by dCTP deaminase: A8F97_03490.
  dUDP <=> dUMP. ATP + dUMP <=> ADP + dUDP (R02098, EC 2.7.4.9). Catalysed by dTMP kinase: A8F97_04630.
  dUTP <=> UTP. UTP + Formate <=> dUTP + CO2 + H2O (R11635, EC 1.1.98.6). Catalysed by ribonucleoside-triphosphate reductase (formate): A8F97_16350.
  CTP <=> dCTP. CTP + Formate <=> dCTP + CO2 + H2O (R11636, EC 1.1.98.6). Catalysed by ribonucleoside-triphosphate reductase (formate): A8F97_16350.
  D-Lysine <=> 6-Amino-2-oxohexanoate. D-Lysine + 2-Oxo acid <=> 6-Amino-2-oxohexanoate + D-Amino acid (R02851, EC 2.6.1.21). Catalysed by D-alanine transaminase: A8F97_11850.
  L-Serine <=> D-Serine (R00589, EC 5.1.1.10). Catalysed by amino-acid racemase: A8F97_02850.
  L-Serine <=> Dehydroalanine. L-Serine <=> Dehydroalanine + H2O (R00590, EC 4.3.1.17). Catalysed by L-serine dehydratase: A8F97_07510.
  L-Serine <=> 5,10-Methylenetetrahydromethanopterin. L-Serine + 5,6,7,8-Tetrahydromethanopterin <=> 5,10-Methylenetetrahydromethanopterin + Glycine + H2O (R09099, EC 2.1.2.1). Catalysed by glycine hydroxymethyltransferase: A8F97_12700, glyA.
  D-Glycerate <=> 2-Hydroxy-3-oxopropanoate. D-Glycerate + NAD+ <=> 2-Hydroxy-3-oxopropanoate + NADH + H+ (R01745, EC 1.1.1.60). Catalysed by 2-hydroxy-3-oxopropionate reductase: A8F97_00865.
  D-Glycerate <=> 2-Hydroxy-3-oxopropanoate. D-Glycerate + NADP+ <=> 2-Hydroxy-3-oxopropanoate + NADPH + H+ (R01747, EC 1.1.1.60). Catalysed by 2-hydroxy-3-oxopropionate reductase: A8F97_00865.
  Chitobiose <=> N-Acetyl-D-glucosamine. Chitobiose + H2O <=> 2 N-Acetyl-D-glucosamine (R00022, EC 3.2.1.52). Catalysed by beta-N-acetylhexosaminidase: A8F97_04670, A8F97_20785.
  Uroporphyrinogen I <=> Coproporphyrinogen I. Uroporphyrinogen I <=> Coproporphyrinogen I + 4 CO2 (R04972, EC 4.1.1.37). Catalysed by uroporphyrinogen decarboxylase: A8F97_17260.
  Heme <=> Heme O. Heme + H2O + trans,trans-Farnesyl diphosphate <=> Heme O + Diphosphate (R07411, EC 2.5.1.141). Catalysed by heme o synthase: A8F97_02285.
  Hydroxyproline <=> L-1-Pyrroline-3-hydroxy-5-carboxylate. Hydroxyproline + NAD+ <=> L-1-Pyrroline-3-hydroxy-5-carboxylate + NADH + H+ (R03291, EC 1.5.1.2). Catalysed by pyrroline-5-carboxylate reductase: A8F97_00605.
  Hydroxyproline <=> L-1-Pyrroline-3-hydroxy-5-carboxylate. Hydroxyproline + NADP+ <=> L-1-Pyrroline-3-hydroxy-5-carboxylate + NADPH + H+ (R03293, EC 1.5.1.2). Catalysed by pyrroline-5-carboxylate reductase: A8F97_00605.
  alpha-D-Ribose 1-phosphate <=> D-Ribose 5-phosphate (R01057, EC 5.4.2.2, 5.4.2.7). Catalysed by phosphoglucomutase: A8F97_03085; phosphopentomutase: A8F97_14835.
  UMP <=> UTP. UTP + H2O <=> UMP + Diphosphate (R00662, EC 3.6.1.9, 3.6.1.-). Catalysed by nucleoside triphosphate diphosphatase: A8F97_00890; nucleoside triphosphate pyrophosphatase: A8F97_17030; UTP pyrophosphatase: A8F97_00440.
  UMP <=> Uridine. UMP + H2O <=> Uridine + Orthophosphate (R00963, EC 3.1.3.5). Catalysed by 5'-nucleotidase / UDP-sugar diphosphatase: ushA.
  UMP <=> Uracil. UMP + Diphosphate <=> Uracil + 5-Phospho-alpha-D-ribose 1-diphosphate (R00966, EC 2.4.2.9). Catalysed by uracil phosphoribosyltransferase: A8F97_02720.
  UMP <=> Uridine. UTP + Uridine <=> UDP + UMP (R00967). Catalysed by uridine kinase: A8F97_03485.
  UMP <=> Uridine. GTP + Uridine <=> GDP + UMP (R00968, EC 2.7.1.48). Catalysed by uridine kinase: A8F97_03485.
  UMP <=> Uridine. ITP + Uridine <=> IDP + UMP (R00970). Catalysed by uridine kinase: A8F97_03485.
  UMP <=> Uridine. dGTP + Uridine <=> dGDP + UMP (R01880). Catalysed by uridine kinase: A8F97_03485.
  UMP <=> Uridine. dTTP + Uridine <=> dTDP + UMP (R02097). Catalysed by uridine kinase: A8F97_03485.
  UMP <=> Uridine. dCTP + Uridine <=> dCDP + UMP (R02327). Catalysed by uridine kinase: A8F97_03485.
  UMP <=> Uridine. dUTP + Uridine <=> dUDP + UMP (R02332). Catalysed by uridine kinase: A8F97_03485.
  UMP <=> Uracil. UMP + H2O <=> Uracil + D-Ribose 5-phosphate (R12955, EC 3.2.2.10). Catalysed by pyrimidine/purine-5'-nucleotide nucleosidase: A8F97_01800.
  Riboflavin <=> FMN. FMN + H2O <=> Riboflavin + Orthophosphate (R00548, EC 3.1.3.102, 3.1.3.2). Catalysed by 4-phytase / acid phosphatase: A8F97_20560; FMN hydrolase / 5-amino-6-(5-phospho-D-ribitylamino)uracil phosphatase: A8F97_20685.
  Thiamin diphosphate <=> Thiamin monophosphate. Thiamin diphosphate + H2O <=> Thiamin monophosphate + Orthophosphate (R00615, EC 3.6.1.-). Catalysed by ribosome biogenesis GTPase / thiamine phosphate phosphatase: A8F97_21840.
  Thiamin diphosphate <=> Thiamin triphosphate. Thiamin diphosphate + ADP <=> Thiamin triphosphate + AMP (R11319, EC 2.7.4.3). Catalysed by adenylate kinase: A8F97_02495.
  Inositol 1-phosphate <=> myo-Inositol. Inositol 1-phosphate + H2O <=> myo-Inositol + Orthophosphate (R01185, EC 3.1.3.25). Catalysed by myo-inositol-1(or 4)-monophosphatase: A8F97_12650, A8F97_19540.
  myo-Inositol <=> 2,4,6/3,5-Pentahydroxycyclohexanone. myo-Inositol + NAD+ <=> 2,4,6/3,5-Pentahydroxycyclohexanone + NADH + H+ (R01183, EC 1.1.1.18). Catalysed by myo-inositol 2-dehydrogenase / D-chiro-inositol 1-dehydrogenase: A8F97_03670, A8F97_13700.
  2,4,6/3,5-Pentahydroxycyclohexanone <=> 3D-3,5/4-Trihydroxycyclohexane-1,2-dione. 2,4,6/3,5-Pentahydroxycyclohexanone <=> 3D-3,5/4-Trihydroxycyclohexane-1,2-dione + H2O (R02782, EC 4.2.1.44). Catalysed by inosose dehydratase: A8F97_03700.
  3D-3,5/4-Trihydroxycyclohexane-1,2-dione <=> 5-Deoxy-D-glucuronate. 3D-3,5/4-Trihydroxycyclohexane-1,2-dione + H2O <=> 5-Deoxy-D-glucuronate (R08603, EC 3.7.1.22). Catalysed by 3D-(3,5/4)-trihydroxycyclohexane-1,2-dione acylhydrolase (decyclizing): A8F97_03660.
  5-Deoxy-D-glucuronate <=> 2-Deoxy-5-keto-D-gluconic acid (R08503, EC 5.3.1.30). Catalysed by 5-deoxy-glucuronate isomerase: A8F97_03705.
  Menaquinone <=> Menaquinol. Menaquinone + H+ + NADH <=> Menaquinol + NAD+ (R02964, EC 1.6.5.2). Catalysed by NAD(P)H dehydrogenase (quinone): A8F97_00720; NAD(P)H dehydrogenase (quinone): A8F97_18395.
  2-Polyprenyl-6-methoxyphenol <=> 2-Polyprenyl-6-methoxy-1,4-benzoquinone. 2-Polyprenyl-6-methoxyphenol + Oxygen <=> 2-Polyprenyl-6-methoxy-1,4-benzoquinone + H2O (R08773, EC 1.14.13.-). Catalysed by 2-octaprenyl-6-methoxyphenol hydroxylase: A8F97_15680.
  2-Polyprenyl-6-methoxy-1,4-benzoquinone <=> 2-Polyprenyl-3-methyl-6-methoxy-1,4-benzoquinone. 2-Polyprenyl-6-methoxy-1,4-benzoquinone + S-Adenosyl-L-methionine <=> 2-Polyprenyl-3-methyl-6-methoxy-1,4-benzoquinone + S-Adenosyl-L-homocysteine (R08774). Catalysed by demethylmenaquinone methyltransferase / 2-methoxy-6-polyprenyl-1,4-benzoquinol methylase: A8F97_20215.
  2-Polyprenyl-3-methyl-6-methoxy-1,4-benzoquinone <=> 2-Polyprenyl-3-methyl-5-hydroxy-6-methoxy-1,4-benzoquinone. 2-Polyprenyl-3-methyl-6-methoxy-1,4-benzoquinone + Reduced acceptor + Oxygen <=> 2-Polyprenyl-3-methyl-5-hydroxy-6-methoxy-1,4-benzoquinone + Acceptor + H2O (R08775, EC 1.14.13.-). Catalysed by 3-demethoxyubiquinol 3-hydroxylase: ubiF.
  Links Ubiquinol and Ubiquinone. 2 Ubiquinol + Oxygen + 4 H+ <=> 2 Ubiquinone + 2 H2O + 4 H+ (R11325, EC 7.1.1.7). Catalysed by cytochrome bd ubiquinol oxidase subunit I: A8F97_03205, A8F97_11090; cytochrome bd ubiquinol oxidase subunit II: A8F97_03210, A8F97_11095.
  Links Ubiquinol and Ubiquinone. 2 Ubiquinol + Oxygen + 8 H+ <=> 2 Ubiquinone + 2 H2O + 8 H+ (R11335, EC 7.1.1.3). Catalysed by cytochrome o ubiquinol oxidase subunit II: A8F97_02305; cytochrome o ubiquinol oxidase subunit I: A8F97_02300.
  L-Homocysteine <=> L-Methionine. S-Methyl-L-methionine + L-Homocysteine <=> 2 L-Methionine (R11063, EC 2.1.1.10). Catalysed by homocysteine S-methyltransferase: A8F97_04020.
  meso-2,6-Diaminoheptanedioate <=> UDP-N-acetylmuramoyl-L-alanyl-gamma-D-glutamyl-meso-2,6-diaminopimelate. ATP + UDP-N-acetylmuramoyl-L-alanyl-D-glutamate + meso-2,6-Diaminoheptanedioate <=> ADP + Orthophosphate + UDP-N-acetylmuramoyl-L-alanyl-gamma-D-glutamyl-meso-2,6-diaminopimelate (R02788, EC 6.3.2.13). Catalysed by UDP-N-acetylmuramoyl-L-alanyl-D-glutamate--2,6-diaminopimelate ligase: A8F97_22580.
  UDP-N-acetylmuramoyl-L-alanyl-gamma-D-glutamyl-meso-2,6-diaminopimelate <=> UDP-N-acetylmuramoyl-L-alanyl-D-glutamyl-6-carboxy-L-lysyl-D-alanyl-D-alanine. ATP + UDP-N-acetylmuramoyl-L-alanyl-gamma-D-glutamyl-meso-2,6-diaminopimelate + D-Alanyl-D-alanine <=> ADP + Orthophosphate + UDP-N-acetylmuramoyl-L-alanyl-D-glutamyl-6-carboxy-L-lysyl-D-alanyl-D-alanine (R04617, EC 6.3.2.10). Catalysed by UDP-N-acetylmuramoyl-tripeptide--D-alanyl-D-alanine ligase: A8F97_22585.
  UDP-N-acetylmuramoyl-L-alanyl-D-glutamyl-6-carboxy-L-lysyl-D-alanyl-D-alanine <=> Undecaprenyl-diphospho-N-acetylmuramoyl-L-alanyl-D-glutamyl-meso-2,6-diaminopimeloyl-D-alanyl-D-alanine. UDP-N-acetylmuramoyl-L-alanyl-D-glutamyl-6-carboxy-L-lysyl-D-alanyl-D-alanine + di-trans,poly-cis-Undecaprenyl phosphate <=> UMP + Undecaprenyl-diphospho-N-acetylmuramoyl-L-alanyl-D-glutamyl-meso-2,6-diaminopimeloyl-D-alanyl-D-alanine (R05630, EC 2.7.8.13). Catalysed by phospho-N-acetylmuramoyl-pentapeptide-transferase: A8F97_22590.
  Undecaprenyl-diphospho-N-acetylmuramoyl-L-alanyl-D-glutamyl-meso-2,6-diaminopimeloyl-D-alanyl-D-alanine <=> Undecaprenyl-diphospho-N-acetylmuramoyl-(N-acetylglucosamine)-L-alanyl-D-glutamyl-meso-2,6-diaminopimeloyl-D-alanyl-D-alanine. Undecaprenyl-diphospho-N-acetylmuramoyl-L-alanyl-D-glutamyl-meso-2,6-diaminopimeloyl-D-alanyl-D-alanine + UDP-N-acetyl-alpha-D-glucosamine <=> Undecaprenyl-diphospho-N-acetylmuramoyl-(N-acetylglucosamine)-L-alanyl-D-glutamyl-meso-2,6-diaminopimeloyl-D-alanyl-D-alanine + UDP (R05032, EC 2.4.1.227). Catalysed by UDP-N-acetylglucosamine--N-acetylmuramyl-(pentapeptide) pyrophosphoryl-undecaprenol N-acetylglucosamine transferase: A8F97_22605.
  UDP-glucose <=> D-Glucose 1-phosphate. UDP-glucose + H2O <=> UMP + D-Glucose 1-phosphate (R00287, EC 3.6.1.9). Catalysed by nucleoside triphosphate diphosphatase: A8F97_00890.
  Sucrose <=> D-Glucose + D-Fructose. Sucrose + H2O <=> D-Fructose + D-Glucose (R00801, EC 3.2.1.20, 3.2.1.26). Catalysed by alpha-glucosidase: A8F97_05550; beta-fructofuranosidase: A8F97_16475.
  alpha,alpha'-Trehalose 6-phosphate <=> D-Glucose. H2O + alpha,alpha'-Trehalose 6-phosphate <=> D-Glucose + D-Glucose 6-phosphate (R00837, EC 3.2.1.93). Catalysed by trehalose-6-phosphate hydrolase: A8F97_11230.
  UDP-glucose <=> Cellulose. UDP-glucose + Cellulose <=> UDP + Cellulose (R02889, EC 2.4.1.12). Catalysed by cellulose synthase (UDP-forming): bcsA (A8F97_18000).
  Cellobiose <=> D-Glucose. Cellobiose + H2O <=> 2 D-Glucose (R00306, EC 3.2.1.21). Catalysed by beta-glucosidase: A8F97_04075.
  Cellulose <=> Cellodextrin. Cellulose + H2O <=> Cellulose + Cellodextrin (R11307, EC 3.2.1.4). Catalysed by endoglucanase: A8F97_05615.
  Cellodextrin <=> Cellobiose. Cellodextrin + (n-2) H2O <=> (n-2) D-Glucose + Cellobiose (R02887, EC 3.2.1.21). Catalysed by beta-glucosidase: A8F97_04075.
  Cellodextrin <=> Cellobiose (R11308, EC 3.2.1.4). Catalysed by endoglucanase: A8F97_05615.
  beta-D-Glucoside <=> D-Glucose. beta-D-Glucoside + H2O <=> D-Glucose + ROH (R03527, EC 3.2.1.21). Catalysed by beta-glucosidase: A8F97_04075.
  D-Glucarate <=> 5-Dehydro-4-deoxy-D-glucarate. D-Glucarate <=> 5-Dehydro-4-deoxy-D-glucarate + H2O (R02752, EC 4.2.1.40). Catalysed by glucarate dehydratase: A8F97_00855.
  5-Dehydro-4-deoxy-D-glucarate <=> 2-Hydroxy-3-oxopropanoate. 5-Dehydro-4-deoxy-D-glucarate <=> Pyruvate + 2-Hydroxy-3-oxopropanoate (R02754, EC 4.1.2.20). Catalysed by 2-dehydro-3-deoxyglucarate aldolase: A8F97_00860.
  D-Glucarate <=> 2-Dehydro-3-deoxy-D-glucarate. D-Glucarate <=> 2-Dehydro-3-deoxy-D-glucarate + H2O (R08056, EC 4.2.1.40). Catalysed by glucarate dehydratase: A8F97_00855.
  L-Gulonate <=> D-Fructuronate. L-Gulonate + NAD+ <=> D-Fructuronate + NADH + H+ (R10848, EC 1.1.1.380). Catalysed by L-gulonate 5-dehydrogenase: A8F97_13750.
  3-Dehydro-L-gulonate <=> (4R,5S)-4,5,6-Trihydroxy-2,3-dioxohexanoate. 3-Dehydro-L-gulonate + NAD+ <=> (4R,5S)-4,5,6-Trihydroxy-2,3-dioxohexanoate + NADH + H+ (R02637, EC 1.1.1.130). Catalysed by 3-dehydro-L-gulonate 2-dehydrogenase: A8F97_22060.
  3-Dehydro-L-gulonate <=> (4R,5S)-4,5,6-Trihydroxy-2,3-dioxohexanoate. 3-Dehydro-L-gulonate + NADP+ <=> (4R,5S)-4,5,6-Trihydroxy-2,3-dioxohexanoate + NADPH + H+ (R02639, EC 1.1.1.130). Catalysed by 3-dehydro-L-gulonate 2-dehydrogenase: A8F97_22060.
  3-Dehydro-L-gulonate <=> 3-Dehydro-L-gulonate 6-phosphate. 3-Dehydro-L-gulonate + ATP <=> 3-Dehydro-L-gulonate 6-phosphate + ADP (R07127, EC 2.7.1.53). Catalysed by L-xylulokinase: A8F97_22045.
